Andres (Talon-Jost/SynCom): gamma-resorcylate degradation I
Organism: an organism or community that the file does not name
3 reactions and 20 genes.

reaction | equation | compartment | EC | gene rule | PMID
rxn02141_c0: 3-oxoadipate:NAD+ oxidoreductase | H+ + NADH + Maleylacetate -> NAD + 3-Oxoadipate | cytosol | 1.3.1.32 | gnl_DSMZ_unitig_0_quiver_consensus_1266793_1265372 or gnl_DSMZ_unitig_0_quiver_consensus_1271623_1270190 or gnl_DSMZ_unitig_0_quiver_consensus_2336076_2337554 or gnl_DSMZ_unitig_0_quiver_consensus_240754_242169 or gnl_DSMZ_unitig_0_quiver_consensus_2675802_2677316 or gnl_DSMZ_unitig_0_quiver_consensus_3129301_3130752 or gnl_DSMZ_unitig_0_quiver_consensus_3474543_3475964 or gnl_DSMZ_unitig_0_quiver_consensus_3929091_3930542 or gnl_DSMZ_unitig_0_quiver_consensus_398718_397255 or gnl_DSMZ_unitig_0_quiver_consensus_4062040_4060589 or gnl_DSMZ_unitig_0_quiver_consensus_4098407_4096932 or gnl_DSMZ_unitig_0_quiver_consensus_4192404_4190944 or gnl_DSMZ_unitig_0_quiver_consensus_4339104_4340543 or gnl_DSMZ_unitig_0_quiver_consensus_4456542_4457891 or gnl_DSMZ_unitig_0_quiver_consensus_5575893_5574460 or gnl_DSMZ_unitig_0_quiver_consensus_5932829_5931387 or gnl_DSMZ_unitig_0_quiver_consensus_6231957_6233459 or gnl_DSMZ_unitig_0_quiver_consensus_6529508_6530965 or gnl_DSMZ_unitig_0_quiver_consensus_6859512_6858040 or gnl_DSMZ_unitig_0_quiver_consensus_839533_840981 | -
rxn02142_c0: 3-oxoadipate:NADP+ oxidoreductase | H+ + NADPH + Maleylacetate -> NADP + 3-Oxoadipate | cytosol | 1.3.1.32 | gnl_DSMZ_unitig_0_quiver_consensus_1266793_1265372 or gnl_DSMZ_unitig_0_quiver_consensus_1271623_1270190 or gnl_DSMZ_unitig_0_quiver_consensus_2336076_2337554 or gnl_DSMZ_unitig_0_quiver_consensus_240754_242169 or gnl_DSMZ_unitig_0_quiver_consensus_2675802_2677316 or gnl_DSMZ_unitig_0_quiver_consensus_3129301_3130752 or gnl_DSMZ_unitig_0_quiver_consensus_3474543_3475964 or gnl_DSMZ_unitig_0_quiver_consensus_3929091_3930542 or gnl_DSMZ_unitig_0_quiver_consensus_398718_397255 or gnl_DSMZ_unitig_0_quiver_consensus_4062040_4060589 or gnl_DSMZ_unitig_0_quiver_consensus_4098407_4096932 or gnl_DSMZ_unitig_0_quiver_consensus_4192404_4190944 or gnl_DSMZ_unitig_0_quiver_consensus_4339104_4340543 or gnl_DSMZ_unitig_0_quiver_consensus_4456542_4457891 or gnl_DSMZ_unitig_0_quiver_consensus_5575893_5574460 or gnl_DSMZ_unitig_0_quiver_consensus_5932829_5931387 or gnl_DSMZ_unitig_0_quiver_consensus_6231957_6233459 or gnl_DSMZ_unitig_0_quiver_consensus_6529508_6530965 or gnl_DSMZ_unitig_0_quiver_consensus_6859512_6858040 or gnl_DSMZ_unitig_0_quiver_consensus_839533_840981 | -
rxn16086_c0: maleylacetate reductase | H+ + NADH + 5-Methylmaleylacetate -> NAD + 2-Methyl-3-oxoadipate | cytosol | 1.3.1.32 | gnl_DSMZ_unitig_0_quiver_consensus_1266793_1265372 or gnl_DSMZ_unitig_0_quiver_consensus_1271623_1270190 or gnl_DSMZ_unitig_0_quiver_consensus_2336076_2337554 or gnl_DSMZ_unitig_0_quiver_consensus_240754_242169 or gnl_DSMZ_unitig_0_quiver_consensus_2675802_2677316 or gnl_DSMZ_unitig_0_quiver_consensus_3129301_3130752 or gnl_DSMZ_unitig_0_quiver_consensus_3474543_3475964 or gnl_DSMZ_unitig_0_quiver_consensus_3929091_3930542 or gnl_DSMZ_unitig_0_quiver_consensus_398718_397255 or gnl_DSMZ_unitig_0_quiver_consensus_4062040_4060589 or gnl_DSMZ_unitig_0_quiver_consensus_4098407_4096932 or gnl_DSMZ_unitig_0_quiver_consensus_4192404_4190944 or gnl_DSMZ_unitig_0_quiver_consensus_4339104_4340543 or gnl_DSMZ_unitig_0_quiver_consensus_4456542_4457891 or gnl_DSMZ_unitig_0_quiver_consensus_5575893_5574460 or gnl_DSMZ_unitig_0_quiver_consensus_5932829_5931387 or gnl_DSMZ_unitig_0_quiver_consensus_6231957_6233459 or gnl_DSMZ_unitig_0_quiver_consensus_6529508_6530965 or gnl_DSMZ_unitig_0_quiver_consensus_6859512_6858040 or gnl_DSMZ_unitig_0_quiver_consensus_839533_840981 | -

Genes: gnl_DSMZ_unitig_0_quiver_consensus_1266793_1265372, gnl_DSMZ_unitig_0_quiver_consensus_1271623_1270190, gnl_DSMZ_unitig_0_quiver_consensus_2336076_2337554, gnl_DSMZ_unitig_0_quiver_consensus_240754_242169, gnl_DSMZ_unitig_0_quiver_consensus_2675802_2677316, gnl_DSMZ_unitig_0_quiver_consensus_3129301_3130752, gnl_DSMZ_unitig_0_quiver_consensus_3474543_3475964, gnl_DSMZ_unitig_0_quiver_consensus_3929091_3930542, gnl_DSMZ_unitig_0_quiver_consensus_398718_397255, gnl_DSMZ_unitig_0_quiver_consensus_4062040_4060589, gnl_DSMZ_unitig_0_quiver_consensus_4098407_4096932, gnl_DSMZ_unitig_0_quiver_consensus_4192404_4190944, gnl_DSMZ_unitig_0_quiver_consensus_4339104_4340543, gnl_DSMZ_unitig_0_quiver_consensus_4456542_4457891, gnl_DSMZ_unitig_0_quiver_consensus_5575893_5574460, gnl_DSMZ_unitig_0_quiver_consensus_5932829_5931387, gnl_DSMZ_unitig_0_quiver_consensus_6231957_6233459, gnl_DSMZ_unitig_0_quiver_consensus_6529508_6530965, gnl_DSMZ_unitig_0_quiver_consensus_6859512_6858040, gnl_DSMZ_unitig_0_quiver_consensus_839533_840981